# Cardiolipin Biosynthesis CL(i-13:0/a-15:0/i-21:0/a-25:0) (SMP0055861, PW056778)

Organism: Homo sapiens
Category: Disease

## Description
Cardiolipin (CL) is an important component of the inner mitochondrial membrane where it constitutes about 20% of the total lipid composition. It is essential for the optimal function of numerous enzymes that are involved in mitochondrial energy metabolism. (Wikipedia) Cardiolipin biosynthesis occurs mainly in the mitochondria, but there also exists an alternative synthesis route for CDP-diacylglycerol that takes place in the endoplasmic reticulum. This second route may supplement this pathway. All membrane-localized enzymes are coloured dark green in the image. First, dihydroxyacetone phosphate (or glycerone phosphate) from glycolysis is used by the cytosolic enzyme glycerol-3-phosphate dehydrogenase [NAD(+)] to synthesize sn-glycerol 3-phosphate. Second, the mitochondrial outer membrane enzyme glycerol-3-phosphate acyltransferase esterifies an acyl-group to the sn-1 position of sn-glycerol 3-phosphate to form 1-acyl-sn-glycerol 3-phosphate (lysophosphatidic acid or LPA). Third, the enzyme 1-acyl-sn-glycerol-3-phosphate acyltransferase converts LPA into phosphatidic acid (PA or 1,2-diacyl-sn-glycerol 3-phosphate) by esterifying an acyl-group to the sn-2 position of the glycerol backbone. PA is then transferred to the inner mitochondrial membrane to continue cardiolipin synthesis. Fourth, magnesium-dependent phosphatidate cytidylyltransferase catalyzes the conversion of PA into CDP-diacylglycerol. Fifth, CDP-diacylglycerol--glycerol-3-phosphate 3-phosphatidyltransferase synthesizes phosphatidylglycerophosphate (PGP). Sixth, phosphatidylglycerophosphatase and protein-tyrosine phosphatase dephosphorylates PGP to form phosphatidylglycerol (PG). Last, cardiolipin synthase catalyzes the synthesis of cardiolipin by transferring a phosphatidyl group from a second CDP-diacylglycerol to PG. It requires a divalent metal cation cofactor. Newly synthesized cardiolipins undergo remodeling, a process carried out by the enzyme tafazzin. A mutated tafazzin gene disrupts this post-synthetic remodeling and causes Barth syndrome (BTHS), an X-linked human disease (PMID: 16973164). BTHS patients seem to lack acyl specificity and consequently, many potential cardiolipin species can exist (PMID: 16226238).

## Proteins
Phosphatidate cytidylyltransferase 2 (CDS2, O95674); Cardiolipin synthase (CRLS1, Q9UJA2); CDP-diacylglycerol--glycerol-3-phosphate 3-phosphatidyltransferase, mitochondrial (PGS1, Q32NB8); Glycerol-3-phosphate acyltransferase 1, mitochondrial (GPAM, Q9HCL2); Glycerol-3-phosphate dehydrogenase [NAD(+)], cytoplasmic (GPD1, P21695); Phosphatidylglycerophosphatase and protein-tyrosine phosphatase 1 (PTPMT1, Q8WUK0); 1-acyl-sn-glycerol-3-phosphate acyltransferase epsilon (AGPAT5, Q9NUQ2)

## Metabolites
Anteisopentadecanoyl-CoA; CDP-DG(i-13:0/a-15:0); CDP-DG(i-21:0/a-25:0); CL(i-13:0/a-15:0/i-21:0/a-25:0); Coenzyme A; Cytidine monophosphate; Cytidine triphosphate; Dihydroxyacetone phosphate; Glycerol 3-phosphate; Hydrogen Ion; Isotridecanoyl-CoA; LPA(i-13:0/0:0); NAD; NADH; PA(i-13:0/a-15:0); PG(i-13:0/a-15:0); PGP(i-13:0/a-15:0); Phosphate; Pyrophosphate; Water

## Reactions and transport
1. NADH + Dihydroxyacetone phosphate + Hydrogen Ion => NAD + Glycerol 3-phosphate; enzyme: Glycerol-3-phosphate dehydrogenase [NAD(+)], cytoplasmic (GPD1)
2. Isotridecanoyl-CoA + Glycerol 3-phosphate => Coenzyme A + LPA(i-13:0/0:0); enzyme: Glycerol-3-phosphate acyltransferase 1, mitochondrial (GPAM)
3. LPA(i-13:0/0:0) + Anteisopentadecanoyl-CoA => Coenzyme A + PA(i-13:0/a-15:0); enzyme: 1-acyl-sn-glycerol-3-phosphate acyltransferase epsilon (AGPAT5)
4. Cytidine triphosphate + PA(i-13:0/a-15:0) => CDP-DG(i-13:0/a-15:0) + Pyrophosphate; enzyme: Phosphatidate cytidylyltransferase 2 (CDS2); EC 2.7.7.41
5. CDP-DG(i-13:0/a-15:0) + Glycerol 3-phosphate => PGP(i-13:0/a-15:0) + Cytidine monophosphate; enzyme: CDP-diacylglycerol--glycerol-3-phosphate 3-phosphatidyltransferase, mitochondrial (PGS1); EC 2.7.8.5
6. PGP(i-13:0/a-15:0) + Water => PG(i-13:0/a-15:0) + Phosphate; enzyme: Phosphatidylglycerophosphatase and protein-tyrosine phosphatase 1 (PTPMT1)
7. CDP-DG(i-21:0/a-25:0) + PG(i-13:0/a-15:0) => Cytidine monophosphate + CL(i-13:0/a-15:0/i-21:0/a-25:0); enzyme: Cardiolipin synthase (CRLS1)

## Linked pathways
Glycolysis via Dihydroxyacetone phosphate

## References
PMID 16678169, PMID 21173190, PMID 22409430, PMID 18238778, PMID 16460752, PMID 24549054, PMID 7772607, PMID 14702039, PMID 17974005